eco_Lim_v2 (matthewmoore1/Limonene-Project): Nitrogen metabolism
Organism: Escherichia coli str. K-12 substr. MG1655
15 reactions and 19 genes.
The model file names no subsystems; reactions are grouped by the subsystem or pathway that their identifiers have in BiGG, VMH, KEGG or MetaCyc, so a group may be only a fragment of its pathway.

1. 4-(2-Aminoethyl)-1,2-benzenediol:oxygen oxidoreductase(deaminating)(flavin-containing) (42A12BOOXpp), EC 1.4.3.21, 1.4.3.4, 1.4.9.2
   Dopamine + H2O + O2 => 3,4-Dihydroxyphenylacetaldehyde + Hydrogen peroxide + Ammonium  (periplasm)
   Genes: tynA

2. allantoinase (ALLTN), EC 3.5.2.5
   Allantoin + H2O => Allantoate + H+  (cytoplasm)
   Genes: allB

3. Carbamate kinase (CBMKr), EC 2.7.2.2
   ATP + CO2 + Ammonium <=> ADP + Carbamoyl phosphate + 2 H+  (cytoplasm)
   Genes: ybcF or yahI or yqeA

4. Cyanate aminohydrolase (CYNTAH), EC 4.2.1.104
   Cyanate + 3 H+ + Bicarbonate => 2 CO2 + Ammonium  (cytoplasm)
   Genes: cynS

5. NADH:flavorubredoxin oxidoreductase (NHFRBO), EC 1.7.1.14
   H+ + Nicotinamide adenine dinucleotide - reduced + 2 Nitric oxide => H2O + Nitrous oxide + Nicotinamide adenine dinucleotide  (cytoplasm)
   Genes: norV and norW

6. Nitrate reductase (Ubiquinol-8) (NO3R1bpp)
   Nitrate [periplasm] + Ubiquinol-8 [cytoplasm] => H2O [periplasm] + Nitrite [periplasm] + Ubiquinone-8 [cytoplasm]
   Genes: (napB and napA) and napC and napG and napH

7. nitrite Reductase (Ubiquinole-8, periplasm) (NTRIR3pp)
   2 H+ [periplasm] + Nitrite [periplasm] + 3 Ubiquinol-8 [cytoplasm] => 2 H2O [periplasm] + Ammonium [periplasm] + 3 Ubiquinone-8 [cytoplasm]
   Genes: nrfA and nrfB and nrfC and nrfD

8. nitrite Reductase (Menaquinole-8, periplasm) (NTRIR4pp)
   2 H+ [periplasm] + 3 Menaquinol 8 [cytoplasm] + Nitrite [periplasm] => 2 H2O [periplasm] + 3 Menaquinone 8 [cytoplasm] + Ammonium [periplasm]
   Genes: nrfA and nrfB and nrfC and nrfD

9. Nitrate reductase (Menaquinol-8) (periplasm) (NO3R2bpp), EC 1.7.99.4
   Menaquinol 8 [cytoplasm] + Nitrate [periplasm] => H2O [periplasm] + Menaquinone 8 [cytoplasm] + Nitrite [periplasm]
   Genes: (napB and napA) and napC

10. nitric oxide dioxygenase (NODOx), EC 1.14.12.17
   Nicotinamide adenine dinucleotide - reduced + 2 Nitric oxide + 2 O2 => H+ + Nicotinamide adenine dinucleotide + 2 Nitrate  (cytoplasm)
   Genes: hmp

11. nitric oxide dioxygenase (NODOy), EC 1.14.12.17
   Nicotinamide adenine dinucleotide phosphate - reduced + 2 Nitric oxide + 2 O2 => H+ + Nicotinamide adenine dinucleotide phosphate + 2 Nitrate  (cytoplasm)
   Genes: hmp

12. oxamate transcarbamoylase (OXAMTC), EC 2.1.3.5
   Oxalureate + Phosphate => Carbamoyl phosphate + Oxamate  (cytoplasm)

13. Phenethylamine oxidase (PEAMNOpp), EC 1.4.3.21, 1.4.3.22, 1.4.3.4
   H2O + O2 + Phenethylamine => Hydrogen peroxide + Ammonium + Phenylacetaldehyde  (periplasm)
   Genes: tynA

14. Tyramine:oxygen oxidoreductase(deaminating)(flavin-containing) (periplasm) (TYROXDApp), EC 1.4.3.21, 1.4.3.22, 1.4.3.4
   H2O + O2 + Tyramine => 4-Hydroxyphenylacetaldehyde + Hydrogen peroxide + Ammonium  (periplasm)
   Genes: tynA

15. Ureidoglycolate hydrolase (UGLYCH), EC 3.5.1.116, 3.5.3.19
   H2O + 2 H+ + (-)-Ureidoglycolate => CO2 + Glyoxylate + 2 Ammonium  (cytoplasm)
   Genes: allA